One subsystem of LPL_RA1 (Devlin-Moyer/macaw), a genome-scale metabolic model of Lactiplantibacillus plantarum WCFS1: 4 reactions and 6 genes.

1. Cortolone:NAD+ oxidoreductase, EC 1.1.1.53
   NADH + H+ + Tetrahydrocortisone -> NAD+ + Cortolone  (system)
   Genes: lp_1674 or lp_3033 or lp_3500 or lp_2764 or lp_3110 or lp_3026

2. Cortol:NAD+ oxidoreductase, EC 1.1.1.53
   NADH + H+ + Urocortisol -> NAD+ + Cortol  (system)
   Genes: lp_1674 or lp_3033 or lp_3500 or lp_2764 or lp_3110 or lp_3026

3. 3alpha,20alpha,21-Trihydroxy-5beta-pregnane-11-one:NAD+ oxidoreductase, EC 1.1.1.53
   NADH + H+ + 3alpha,21-Dihydroxy-5beta-pregnane-11,20-dione -> NAD+ + 3alpha,20alpha,21-Trihydroxy-5beta-pregnan-11-one  (system)
   Genes: lp_1674 or lp_3033 or lp_3500 or lp_2764 or lp_3110 or lp_3026

4. Pregnanediol:NAD+ oxidoreductase, EC 1.1.1.53
   NAD+ + Pregnanediol <-> NADH + H+ + Pregnanolone  (system)
   Genes: lp_1674 or lp_3033 or lp_3500 or lp_2764 or lp_3110 or lp_3026

Genes: lp_1674, lp_3033, lp_3500, lp_2764, lp_3110, lp_3026

Subsystem: Steroid hormone biosynthesis